Glyoxylate and dicarboxylate metabolism in uncultured Oscillibacter sp.
Subsystem of 876091.0 (lanl/friendlyNets), a genome-scale metabolic model of uncultured Oscillibacter sp.. It holds 5 reactions and 8 genes.
The model file names no subsystems; reactions are grouped by the subsystem or pathway that their identifiers have in BiGG, VMH, KEGG or MetaCyc, so a group may be only a fragment of its pathway.

- (R)-3-Hydroxybutanoyl-CoA <=> Crotonyl-CoA + H2O in the cytosol. (3R)-3-Hydroxybutanoyl-CoA hydro-lyase (EC 4.2.1.55), encoded by SCJ85598.1.
- NAD + Glycerate <=> Tartronate semialdehyde + NADH + H+ in the cytosol. (R)-Glycerate:NAD+ oxidoreductase (EC 1.1.1.60), encoded by SCJ83884.1 or SCJ83767.1.
- Hydroxypyruvate <=> Tartronate semialdehyde in the cytosol. hydroxypyruvate aldose-ketose-isomerase (EC 5.3.1.22), encoded by SCJ17594.1 or SCJ84263.1.
- NADP + Glycerate <=> NADPH + H+ + Tartronate semialdehyde in the cytosol. (R)-Glycerate:NADP+ oxidoreductase (EC 1.1.1.60), encoded by SCJ83884.1 or SCJ83767.1.
- 2-Phosphoglycolate + H2O => Glycolate + Phosphate in the cytosol. 2-Phosphoglycolate phosphohydrolase (EC 3.1.3.18), encoded by SCJ81910.1 or SCJ20652.1 or SCJ89298.1.